Phenylalanine, tyrosine and tryptophan biosynthesis in Bifidobacterium longum subsp. infantis (strain 157F)
Subsystem of Path2Models BMID000000141719, a genome-scale metabolic model of Bifidobacterium longum subsp. infantis (strain 157F). It holds 28 reactions and 18 genes.
The model assigns no subsystems; reactions are grouped by the KEGG pathway of their KEGG reaction, so a group may be only a fragment of its pathway. Arrows are two-way because the pipeline did not curate directions.

1. L-serine hydro-lyase [adding 1-C-(indol-3-yl)glycerol 3-phosphate; L-tryptophan and glyceraldehyde-3-phosphate-forming], EC 4.2.1.20
   H2O + D-glyceraldehyde 3-phosphate + L-tryptophan zwitterion <-> L-serine + (1S,2R)-1-C-(indol-3-yl)glycerol 3-phosphate(2-)  (intracellular)
   Genes: BLIF_0992 or BLIF_0993

2. (1S,2R)-1-C-(indol-3-yl)glycerol 3-phosphate D-glyceraldehyde-3-phosphate-lyase, EC 4.1.2.8, 4.2.1.20
   indole + D-glyceraldehyde 3-phosphate <-> (1S,2R)-1-C-(indol-3-yl)glycerol 3-phosphate(2-)  (intracellular)
   Genes: BLIF_0993

3. L-serine hydro-lyase (adding indole; L-tryptophan-forming), EC 4.2.1.122, 4.2.1.20
   H2O + L-tryptophan zwitterion <-> indole + L-serine  (intracellular)
   Genes: BLIF_0992 or BLIF_0993

4. L-tyrosine:2-oxoglutarate aminotransferase, EC 2.6.1.1, 2.6.1.5, 2.6.1.57, 2.6.1.9
   2-oxoglutarate + L-tyrosine zwitterion <-> 3-(4-hydroxyphenyl)pyruvate + L-glutamate  (intracellular)
   Genes: BLIF_0951 or BLIF_1351

5. Prephenate:NAD+ oxidoreductase(decarboxylating), EC 1.3.1.12, 1.3.1.43, 1.3.1.52
   prephenate + NAD(+) <-> NADH(2-) + CO(2) + 3-(4-hydroxyphenyl)pyruvate  (intracellular)
   Genes: BLIF_1258

6. Prephenate:NADP+ oxidoreductase(decarboxylating), EC 1.3.1.13, 1.3.1.43
   CO(2) + 3-(4-hydroxyphenyl)pyruvate + NADPH <-> NADP(+) + prephenate  (intracellular)
   Genes: BLIF_1258

7. Shikimate:NADP+ 3-oxidoreductase, EC 1.1.1.25, 1.1.1.282
   H(+) + NADPH + 3-Dehydroshikimate <-> NADP(+) + shikimate  (intracellular)
   Genes: BLIF_1098

8. ATP:shikimate 3-phosphotransferase, EC 2.7.1.71
   H(+) + 3-phosphoshikimate + ADP <-> ATP + shikimate  (intracellular)
   Genes: BLIF_0778

9. Shikimate:pyrroloquinoline-quinone 3-oxidoreductase, EC 1.1.5.8, 1.1.99.25
   3-Dehydroshikimate + pyrroloquinoline quinol(3-) <-> pyrroloquinoline quinone + shikimate  (intracellular)
   Genes: BLIF_1098

10. shikimate:NAD+ 3-oxidoreductase, EC 1.1.1.-, 1.1.1.25, 1.1.1.282
   H(+) + NADH(2-) + 3-Dehydroshikimate <-> shikimate + NAD(+)  (intracellular)
   Genes: BLIF_1098

11. L-phenylalanine:NAD+ oxidoreductase (deaminating), EC 1.4.1.20, 1.4.1.9
   H2O + NAD(+) + L-phenylalanine <-> H(+) + NADH(2-) + NH4(+) + keto-phenylpyruvate  (intracellular)
   Genes: BLIF_0951 or BLIF_1351

12. chorismate pyruvate-lyase (amino-accepting; anthranilate-forming), EC 4.1.3.27
   H(+) + anthranilate + H2O + pyruvate <-> NH4(+) + chorismate(2-)  (intracellular)
   Genes: BLIF_1114

13. 5-O-(1-Carboxyvinyl)-3-phosphoshikimate phosphate-lyase (chorismate-forming), EC 4.2.3.5
   chorismate(2-) + phosphate <-> 5-O-(1-carboxylatovinyl)-3-phosphonatoshikimate  (intracellular)
   Genes: BLIF_0777

14. Phosphoenolpyruvate:3-phosphoshikimate 5-O-(1-carboxyvinyl)-transferase, EC 2.5.1.19
   3-phosphoshikimate + phosphoenolpyruvate <-> 5-O-(1-carboxylatovinyl)-3-phosphonatoshikimate + phosphate  (intracellular)
   Genes: BLIF_0663

15. Chorismate pyruvate-lyase (amino-accepting), EC 4.1.3.27
   H(+) + anthranilate + pyruvate + L-glutamate <-> chorismate(2-) + L-glutamine zwitterion  (intracellular)
   Genes: BLIF_1114

16. Chorismate pyruvatemutase, EC 5.4.99.5
   chorismate(2-) <-> prephenate  (intracellular)
   Genes: BLIF_0220 or BLIF_1259

17. prephenate hydro-lyase (decarboxylating; phenylpyruvate-forming), EC 1.3.1.12, 4.2.1.51, 4.2.1.91
   H(+) + prephenate <-> CO(2) + H2O + keto-phenylpyruvate  (intracellular)
   Genes: BLIF_1259

18. L-arogenate hydro-lyase (decarboxylating; L-phenylalanine-forming), EC 4.2.1.51, 4.2.1.91
   H(+) + L-arogenate(1-) <-> CO(2) + H2O + L-phenylalanine  (intracellular)
   Genes: BLIF_1259

19. L-Phenylalanine:2-oxoglutarate aminotransferase, EC 2.6.1.1, 2.6.1.24, 2.6.1.42, 2.6.1.5, 2.6.1.57, 2.6.1.58, 2.6.1.60, 2.6.1.7, 2.6.1.9
   2-oxoglutarate + L-phenylalanine <-> keto-phenylpyruvate + L-glutamate  (intracellular)
   Genes: BLIF_1351 or BLIF_0951

20. L-Phenylalanine:oxygen oxidoreductase (deaminating), EC 1.4.3.2
   H2O + dioxygen + L-phenylalanine <-> NH4(+) + keto-phenylpyruvate + hydrogen peroxide  (intracellular)
   Genes: BLIF_0951 or BLIF_1351

21. L-Tyrosine:oxygen oxidoreductase (deaminating), EC 1.4.3.2
   H(+) + H2O + dioxygen + L-tyrosine zwitterion <-> H(+) + NH4(+) + 3-(4-hydroxyphenyl)pyruvate + hydrogen peroxide  (intracellular)
   Genes: BLIF_0951 or BLIF_1351

22. L-tyrosine:pyruvate aminotransferase, EC 2.6.1.58
   pyruvate + L-tyrosine zwitterion <-> 3-(4-hydroxyphenyl)pyruvate + L-alanine zwitterion  (intracellular)
   Genes: BLIF_0951 or BLIF_1351

23. L-phenylalanine:pyruvate aminotransferase, EC 2.6.1.58
   pyruvate + L-phenylalanine <-> keto-phenylpyruvate + L-alanine zwitterion  (intracellular)
   Genes: BLIF_0951 or BLIF_1351

24. Phosphoenolpyruvate:D-erythrose-4-phosphate C-(1-carboxyvinyl)transferase (phosphate hydrolysing, 2-carboxy-2-oxoethyl-forming), EC 2.5.1.54, 4.1.2.15
   H2O + D-erythrose 4-phosphate(2-) + phosphoenolpyruvate <-> 7-phospho-2-dehydro-3-deoxy-D-arabino-heptonate + phosphate  (intracellular)
   Genes: BLIF_0283 or BLIF_0284

25. 2-Dehydro-3-deoxy-D-arabino-heptonate 7-phosphate phosphate-lyase (cyclyzing), EC 4.2.3.4, 4.6.1.3
   (-)-3-dehydroquinate + phosphate <-> 7-phospho-2-dehydro-3-deoxy-D-arabino-heptonate  (intracellular)
   Genes: BLIF_0778

26. N-(5-Phospho-D-ribosyl)anthranilate:pyrophosphate phosphoribosyl-transferase, EC 2.4.2.18
   anthranilate + 5-phosphoribosyl diphosphate <-> diphosphate(3-) + N-(5-phosphonato-beta-D-ribosyl)anthranilate  (intracellular)
   Genes: BLIF_1220

27. N-(5-Phospho-beta-D-ribosyl)anthranilate ketol-isomerase, EC 5.3.1.24
   N-(5-phosphonato-beta-D-ribosyl)anthranilate <-> 1-(2-carboxylatophenylamino)-1-deoxy-D-ribulose 5-phosphate(3-)  (intracellular)
   Genes: BLIF_1347 or BLIF_1541

28. 3-Dehydroquinate hydro-lyase, EC 4.2.1.10
   H2O + 3-Dehydroshikimate <-> (-)-3-dehydroquinate  (intracellular)
   Genes: BLIF_0779

Genes: BLIF_0992, BLIF_0993, BLIF_0951, BLIF_1351, BLIF_0283, BLIF_0284, BLIF_0777, BLIF_1347, BLIF_1541, BLIF_1220, BLIF_1114, BLIF_0220, BLIF_1259, BLIF_1258, BLIF_0663, BLIF_0778, BLIF_1098, BLIF_0779